Staphylococcus_aureus_subsp._aureus_N315_SEED_model (yw595/SEED): Glyoxylate and dicarboxylate metabolism
Organism: Staphylococcus aureus subsp. aureus N315
4 reactions and 4 genes.
The model file names no subsystems; reactions are grouped by the subsystem or pathway that their identifiers have in BiGG, VMH, KEGG or MetaCyc, so a group may be only a fragment of its pathway.

reaction | equation | compartment | EC | gene rule | PMID
hydrogen-peroxide:hydrogen-peroxide oxidoreductase | 2 H2O2 → 2 H2O + O2 | cytosol | 1.11.1.21, 1.11.1.6 | peg.1210 | -
Formate:NAD+ oxidoreductase | NAD + Formate → NADH + CO2 | cytosol | 1.2.1.2 | peg.175andpeg.2184 | -
glycolaldehyde:NAD+ oxidoreductase | H2O + NAD + Glycolaldehyde ⇌ NADH + 2 H+ + Glycolate | cytosol | 1.2.1.21 | peg.2493 | -
2-Phosphoglycolate phosphohydrolase | H2O + 2-Phosphoglycolate → Phosphate + H+ + Glycolate | cytosol | 3.1.3.18 | peg.527 | -